Stanieria-Cyanosphaera (paromita98/RECONSTRUCTION-OF-GENOME-SCALE-METABOLIC-MODEL): glycolysis III (from glucose)
Organism: Stanieria cyanosphaera
42 reactions and 11 genes.

reaction | equation | compartment | EC | gene rule | PMID
rxn00216_c0: ATP:D-glucose 6-phosphotransferase | D-Glucose + ATP → H+ + ADP + D-glucose-6-phosphate | cytosol | 2.7.1.1, 2.7.1.2 | - | -
rxn00558_c0: D-glucose-6-phosphate aldose-ketose-isomerase | D-glucose-6-phosphate ⇌ D-fructose-6-phosphate | cytosol | 5.3.1.9 | NC_019748_1_2183164_2184684 | -
rxn00545_c0: ATP:D-fructose-6-phosphate 1-phosphotransferase | ATP + D-fructose-6-phosphate → H+ + ADP + D-fructose-1,6-bisphosphate | cytosol | 2.7.1.11 | NC_019748_1_637072_636005 | -
rxn00786_c0: D-fructose-1,6-bisphosphate D-glyceraldehyde-3-phosphate-lyase (glycerone-phosphate-forming) | D-fructose-1,6-bisphosphate ⇌ Glycerone-phosphate + Glyceraldehyde3-phosphate | cytosol | 4.1.2.13, 4.1.2.7 | NC_019748_1_4813923_4814960 | -
rxn00747_c0: D-glyceraldehyde-3-phosphate aldose-ketose-isomerase | Glyceraldehyde3-phosphate ⇌ Glycerone-phosphate | cytosol | 5.3.1.1 | NC_019748_1_310152_310874 | -
rxn01334_c0: Sedoheptulose 1,7-bisphosphate D-glyceraldehyde-3-phosphate-lyase | Sedoheptulose 1,7-bisphosphate ⇌ Glycerone-phosphate + D-Erythrose4-phosphate | cytosol | 4.1.2.13, 4.1.2.7 | NC_019748_1_4813923_4814960 | -
rxn01870_c0: D-Fructose 1-phosphate D-glyceraldehyde-3-phosphate-lyase | D-fructose-1-phosphate ⇌ Glycerone-phosphate + D-Glyceraldehyde | cytosol | 4.1.2.13, 4.1.2.7 | NC_019748_1_4813923_4814960 | -
rxn15116_c0: beta-D-fructose-1,6-bisphosphate D-glyceraldehyde-3-phosphate-lyase (glycerone-phosphate-forming) | 1,6-di-O-phosphonato-beta-D-fructofuranose ⇌ Glycerone-phosphate + Glyceraldehyde3-phosphate | cytosol | 4.1.2.13, 4.1.2.7 | NC_019748_1_4813923_4814960 | -
rxn00781_c0: D-Glyceraldehyde-3-phosphate:NAD+ oxidoreductase(phosphorylating) | Phosphate + NAD + Glyceraldehyde3-phosphate ⇌ H+ + NADH + 1,3-Bisphospho-D-glycerate | cytosol | 1.2.1.12 | NC_019748_1_268209_267211 or NC_019748_1_715552_716580 | -
rxn01100_c0: ATP:3-phospho-D-glycerate 1-phosphotransferase | 3-Phosphoglycerate + ATP ⇌ ADP + 1,3-Bisphospho-D-glycerate | cytosol | 2.7.2.3 | NC_019748_1_2772015_2773208 | -
rxn00554_c0: CTP:D-fructose-6-phosphate 1-phosphotransferase | CTP + D-fructose-6-phosphate → H+ + CDP + D-fructose-1,6-bisphosphate | cytosol | 2.7.1.11 | NC_019748_1_637072_636005 | -
rxn00411_c0: CTP:pyruvate 2-O-phosphotransferase | H+ + Phosphoenolpyruvate + CDP → Pyruvate + CTP | cytosol | 2.7.1.40 | NC_019748_1_1276876_1275155 or NC_019748_1_433252_431846 | -
rxn01346_c0: CTP:Sedoheptulose 7-phosphate 1-phosphotransferase | CTP + Sedoheptulose7-phosphate → H+ + CDP + Sedoheptulose 1,7-bisphosphate | cytosol | 2.7.1.11 | NC_019748_1_637072_636005 | -
rxn02315_c0: CTP:D-Tagatose 6-phosphate 1-phosphotransferase | CTP + D-Tagatose 6-phosphate → H+ + CDP + D-Tagatose 1,6-biphosphate | cytosol | 2.7.1.11 | NC_019748_1_637072_636005 | -
rxn15063_c0: CTP:D-fructose-6-phosphate 1-phosphotransferase | CTP + 6-O-phosphonato-beta-D-fructofuranose → H+ + CDP + 1,6-di-O-phosphonato-beta-D-fructofuranose | cytosol | 2.7.1.11 | NC_019748_1_637072_636005 | -
rxn00556_c0: UTP:D-fructose-6-phosphate 1-phosphotransferase | UTP + D-fructose-6-phosphate → H+ + UDP + D-fructose-1,6-bisphosphate | cytosol | 2.7.1.11 | NC_019748_1_637072_636005 | -
rxn00557_c0: ITP:D-fructose-6-phosphate 1-phosphotransferase | ITP + D-fructose-6-phosphate → H+ + IDP + D-fructose-1,6-bisphosphate | cytosol | 2.7.1.11 | NC_019748_1_637072_636005 | -
rxn00517_c0: ITP:pyruvate 2-O-phosphotransferase | H+ + Phosphoenolpyruvate + IDP → Pyruvate + ITP | cytosol | 2.7.1.40 | NC_019748_1_1276876_1275155 or NC_019748_1_433252_431846 | -
rxn01348_c0: ITP:Sedoheptulose 7-phosphate 1-phosphotransferase | ITP + Sedoheptulose7-phosphate → H+ + IDP + Sedoheptulose 1,7-bisphosphate | cytosol | 2.7.1.11 | NC_019748_1_637072_636005 | -
rxn02317_c0: ITP:D-Tagatose 6-phosphate 1-phosphotransferase | ITP + D-Tagatose 6-phosphate → H+ + IDP + D-Tagatose 1,6-biphosphate | cytosol | 2.7.1.11 | NC_019748_1_637072_636005 | -
rxn15066_c0: ITP:D-fructose-6-phosphate 1-phosphotransferase | ITP + 6-O-phosphonato-beta-D-fructofuranose → H+ + IDP + 1,6-di-O-phosphonato-beta-D-fructofuranose | cytosol | 2.7.1.11 | NC_019748_1_637072_636005 | -
rxn02380_c0: beta-D-Glucose 6-phosphate ketol-isomerase | beta-D-Glucose 6-phosphate ⇌ D-fructose-6-phosphate | cytosol | 5.3.1.9 | NC_019748_1_2183164_2184684 | -
rxn01977_c0: alpha-D-Glucose 6-phosphate ketol-isomerase | D-glucose-6-phosphate ⇌ beta-D-Glucose 6-phosphate | cytosol | 5.3.1.9 | NC_019748_1_2183164_2184684 | -
rxn00459_c0: 2-phospho-D-glycerate hydro-lyase (phosphoenolpyruvate-forming) | 2-Phospho-D-glycerate ⇌ H2O + Phosphoenolpyruvate | cytosol | 4.2.1.11 | NC_019748_1_716775_718037 | -
rxn00148_c0: ATP:pyruvate 2-O-phosphotransferase | H+ + ADP + Phosphoenolpyruvate → Pyruvate + ATP | cytosol | 2.7.1.40 | NC_019748_1_1276876_1275155 or NC_019748_1_433252_431846 | -
rxn00304_c0: GTP:pyruvate 2-O-phosphotransferase | H+ + Phosphoenolpyruvate + GDP → Pyruvate + GTP | cytosol | 2.7.1.40 | NC_019748_1_1276876_1275155 or NC_019748_1_433252_431846 | -
rxn00460_c0: UTP:pyruvate 2-O-phosphotransferase | H+ + UDP + Phosphoenolpyruvate → Pyruvate + UTP | cytosol | 2.7.1.40 | NC_019748_1_1276876_1275155 or NC_019748_1_433252_431846 | -
rxn01347_c0: UTP:Sedoheptulose 7-phosphate 1-phosphotransferase | UTP + Sedoheptulose7-phosphate → H+ + UDP + Sedoheptulose 1,7-bisphosphate | cytosol | 2.7.1.11 | NC_019748_1_637072_636005 | -
rxn02316_c0: UTP:D-Tagatose 6-phosphate 1-phosphotransferase | UTP + D-Tagatose 6-phosphate → H+ + UDP + D-Tagatose 1,6-biphosphate | cytosol | 2.7.1.11 | NC_019748_1_637072_636005 | -
rxn15065_c0: UTP:D-fructose-6-phosphate 1-phosphotransferase | UTP + 6-O-phosphonato-beta-D-fructofuranose → H+ + UDP + 1,6-di-O-phosphonato-beta-D-fructofuranose | cytosol | 2.7.1.11 | NC_019748_1_637072_636005 | -
rxn00840_c0: dATP:pyruvate 2-O-phosphotransferase | H+ + Phosphoenolpyruvate + dADP → Pyruvate + dATP | cytosol | 2.7.1.40 | NC_019748_1_1276876_1275155 or NC_019748_1_433252_431846 | -
rxn01354_c0: dGTP:pyruvate 2-O-phosphotransferase | H+ + Phosphoenolpyruvate + dGDP → Pyruvate + dGTP | cytosol | 2.7.1.40 | NC_019748_1_1276876_1275155 or NC_019748_1_433252_431846 | -
rxn01667_c0: NTP:pyruvate O2-phosphotransferase | H+ + Phosphoenolpyruvate + NDP → Pyruvate + NTP | cytosol | 2.7.1.40 | NC_019748_1_1276876_1275155 or NC_019748_1_433252_431846 | -
rxn01104_c0: 2,3-bisphospho-D-glycerate 2-phosphohydrolase | H2O + DPG → Phosphate + 2 H+ + 3-Phosphoglycerate | cytosol | 5.4.2.11, 3.1.3.13 | - | -
rxn01106_c0: 2-Phospho-D-glycerate 2,3-phosphomutase | 2-Phospho-D-glycerate ⇌ 3-Phosphoglycerate | cytosol | 5.4.2.12 | NC_019748_1_3184955_3186481 | -
rxn01169_c0: ATP:beta-D-glucose 6-phosphotransferase | ATP + beta-D-Glucose → H+ + ADP + beta-D-Glucose 6-phosphate | cytosol | 2.7.1.1, 2.7.1.2 | - | -
rxn01343_c0: ATP:Sedoheptulose 7-phosphate 1-phosphotransferase | ATP + Sedoheptulose7-phosphate → H+ + ADP + Sedoheptulose 1,7-bisphosphate | cytosol | 2.7.1.11 | NC_019748_1_637072_636005 | -
rxn02314_c0: ATP:D-tagatose-6-phosphate 1-phosphotransferase | ATP + D-Tagatose 6-phosphate → H+ + ADP + D-Tagatose 1,6-biphosphate | cytosol | 2.7.1.11 | NC_019748_1_637072_636005 | -
rxn02936_c0: 3-Phospho-D-erythronate hydro-lyase | 3-Phospho-D-erythronate ⇌ H2O + Phosphoenol-4-deoxy-3-tetrulosonate | cytosol | 4.2.1.11 | NC_019748_1_716775_718037 | -
rxn15249_c0: ATP:alpha-D-glucose 6-phosphotransferase | ATP + ALPHA-D-GLUCOSE → H+ + ADP + 6-O-phosphonato-alpha-D-glucopyranose | cytosol | 2.7.1.1, 2.7.1.2 | - | -
rxn15364_c0: alpha-D-Glucose 6-phosphate ketol-isomerase | 6-O-phosphonato-alpha-D-glucopyranose ⇌ 6-O-phosphonato-beta-D-fructofuranose | cytosol | 5.3.1.9 | NC_019748_1_2183164_2184684 | -
rxn15493_c0: ATP:D-fructose-6-phosphate 1-phosphotransferase | ATP + 6-O-phosphonato-beta-D-fructofuranose → H+ + ADP + 1,6-di-O-phosphonato-beta-D-fructofuranose | cytosol | 2.7.1.11 | NC_019748_1_637072_636005 | -